Coprococcus comes ATCC 27758 (cgj-tang/MAMBO_MCMC_run): Histidine metabolism
Organism: Coprococcus comes ATCC 27758
12 reactions and 13 genes.
The model file names no subsystems; reactions are grouped by the subsystem or pathway that their identifiers have in BiGG, VMH, KEGG or MetaCyc, so a group may be only a fragment of its pathway.

1. histidinol-phosphatase (HISTP), EC 3.1.3.15
   H2O + L-Histidinol phosphate -> L-Histidinol + phosphate  (cytosol)
   Genes: 470146.3.peg.1712

2. histidinol dehydrogenase (HISTD), EC 1.1.1.23
   H2O + L-Histidinol + 2 NAD+ -> 3 H+ + L-histidine + 2 NADH  (cytosol)
   Genes: 470146.3.peg.969

3. L-histidinol:NAD+ oxidoreductase (HISTDOX)
   L-Histidinol + NAD+ <-> H+ + L-Histidinal + NADH  (cytosol)
   Genes: 0000000.0.peg.969

4. L-histidinal:NAD+ oxidoreductase (HISTLOX)
   H2O + L-Histidinal + NAD+ -> 2 H+ + L-histidine + NADH  (cytosol)
   Genes: 0000000.0.peg.969

5. Imidazole acetaldeyde dehydrogenase (IMACTD), EC 1.2.1.3
   H2O + imidazole-4-acetaldehyde + NAD+ -> 2 H+ + imidazol-4-ylacetate + NADH  (cytosol)
   Genes: 0000000.0.peg.3018

6. phosphoribosylpyrophosphate synthetase (PRPPS), EC 2.7.6.1
   ATP + alpha-D-Ribose 5-phosphate <-> AMP + H+ + 5-Phospho-alpha-D-ribose 1-diphosphate  (cytosol)
   Genes: 0000000.0.peg.252 or 0000000.0.peg.2935

7. ATP phosphoribosyltransferase (ATPPRT), EC 2.4.2.17
   ATP + 5-Phospho-alpha-D-ribose 1-diphosphate -> Diphosphate + 1-(5-Phosphoribosyl)-ATP  (cytosol)
   Genes: 470146.3.peg.970 and 470146.3.peg.971 and 470146.3.peg.972

8. phosphoribosyl-ATP pyrophosphatase (PRATPP), EC 3.6.1.31
   H2O + 1-(5-Phosphoribosyl)-ATP -> H+ + Diphosphate + 1-(5-Phosphoribosyl)-AMP  (cytosol)
   Genes: 0000000.0.peg.967

9. phosphoribosyl-AMP cyclohydrolase (PRAMPC), EC 3.5.4.19
   H2O + 1-(5-Phosphoribosyl)-AMP -> 1-(5-Phosphoribosyl)-5-[(5-phosphoribosylamino)methylideneamino]imidazole-4-carboxamide  (cytosol)
   Genes: 0000000.0.peg.967

10. 1-(5-phosphoribosyl)-5-[(5-phosphoribosylamino)methylideneamino)imidazole-4-carboxamide isomerase (PRMICI), EC 5.3.1.16
   1-(5-Phosphoribosyl)-5-[(5-phosphoribosylamino)methylideneamino]imidazole-4-carboxamide <-> 5-[(5-phospho-1-deoxyribulos-1-ylamino)methylideneamino]-1-(5-phosphoribosyl)imidazole-4-carboxamide  (cytosol)
   Genes: 0000000.0.peg.2709

11. Imidazole-glycerol-3-phosphate synthase (IG3PS), EC 2.4.2.-
   L-glutamine + 5-[(5-phospho-1-deoxyribulos-1-ylamino)methylideneamino]-1-(5-phosphoribosyl)imidazole-4-carboxamide -> 5-Amino-1-(5-Phospho-D-ribosyl)imidazole-4-carboxamide + D-erythro-1-(Imidazol-4-yl)glycerol 3-phosphate + L-glutamate(1-) + H+  (cytosol)
   Genes: 470146.3.peg.1977

12. imidazoleglycerol-phosphate dehydratase (IGPDH), EC 4.2.1.19
   D-erythro-1-(Imidazol-4-yl)glycerol 3-phosphate -> H2O + 3-(Imidazol-4-yl)-2-oxopropyl phosphate  (cytosol)
   Genes: 470146.3.peg.968

Genes: 470146.3.peg.970, 470146.3.peg.971, 470146.3.peg.972, 470146.3.peg.969, 0000000.0.peg.969, 470146.3.peg.1712, 470146.3.peg.1977, 470146.3.peg.968, 0000000.0.peg.3018, 0000000.0.peg.967, 0000000.0.peg.2709, 0000000.0.peg.252, 0000000.0.peg.2935